Pyrimidine catabolism in Ruminococcaceae nov ERR1204059
Subsystem of AGORA2 Ruminococcaceae nov ERR1204059, a genome-scale metabolic model of Ruminococcaceae nov ERR1204059, version 2.01. It holds 13 reactions and 10 genes.

1. DCMP Deaminase, EC 3.5.4.12
   dCMP + H2O + H+ ⇌ dUMP + Ammonium  (cytosol)
   Genes: ERR1204059.contigs.RAST.CDS.3450 or ERR1204059.contigs.RAST.CDS.3330

2. 5-Nucleotidase (dUMP), EC 3.1.3.5, 3.1.3.89
   dUMP + H2O → Deoxyuridine + phosphate  (cytosol)
   Genes: ERR1204059.contigs.RAST.CDS.2609

3. Dihydropyrimidinase (5, 6-Dihydrouracil), EC 3.5.2.2
   5,6-dihydrouracil + H2O → N-carbamoyl-beta-alaninate + H+  (cytosol)
   Genes: ERR1204059.contigs.RAST.CDS.534

4. Dihydropyrimidinase (Dihydrothymine), EC 3.5.2.2
   5,6-dihydrothymine + H2O → 3-Ureidoisobutyrate + H+  (cytosol)
   Genes: ERR1204059.contigs.RAST.CDS.534

5. DUTP Diphosphatase, EC 3.6.1.-, 3.6.1.23, 3.6.1.9
   dUTP + H2O → dUMP + H+ + Diphosphate  (cytosol)
   Genes: ERR1204059.contigs.RAST.CDS.3448 or ERR1204059.contigs.RAST.CDS.3419

6. 5-Nucleotidase (dCMP), EC 3.1.3.5, 3.1.3.89
   dCMP + H2O → Deoxycytidine + phosphate  (cytosol)
   Genes: ERR1204059.contigs.RAST.CDS.2609

7. Deoxycytidine Deaminase, EC 3.5.4.5
   Deoxycytidine + H2O + H+ → Deoxyuridine + Ammonium  (cytosol)
   Genes: ERR1204059.contigs.RAST.CDS.2347 or ERR1204059.contigs.RAST.CDS.2652

8. 5-Nucleotidase (CMP), EC 3.1.3.5, 3.1.3.91
   CMP + H2O → Cytidine + phosphate  (cytosol)
   Genes: ERR1204059.contigs.RAST.CDS.2609

9. Cytidine Deaminase, EC 3.5.4.5
   Cytidine + H2O + H+ → Ammonium + Uridine  (cytosol)
   Genes: ERR1204059.contigs.RAST.CDS.2347 or ERR1204059.contigs.RAST.CDS.2652

10. Pyrimidine-Nucleoside Phosphorylase (Uracil), EC 2.4.2.2, 2.4.2.3
   phosphate + Uridine ⇌ alpha-D-Ribose 1-phosphate + uracil  (cytosol)
   Genes: ERR1204059.contigs.RAST.CDS.598

11. 5-Nucleotidase (dTMP), EC 3.1.3.35, 3.1.3.5, 3.1.3.89
   dTMP + H2O → phosphate + Thymidine  (cytosol)
   Genes: ERR1204059.contigs.RAST.CDS.2609

12. P1,P4-Bis(5-nucleosyl)-tetraphosphate nucleotidohydrolase, EC 3.6.1.17
   H2O + P1,P4-Bis(5-uridyl) tetraphosphate; UppppU ⇌ 2 H+ + UMP + UTP  (cytosol)
   Genes: ERR1204059.contigs.RAST.CDS.726

13. 5-Nucleotidase (UMP), EC 3.1.3.5
   H2O + UMP → phosphate + Uridine  (cytosol)
   Genes: ERR1204059.contigs.RAST.CDS.2609